A KEGG organism pathway
Organism: Urechidicola croceus (Prokaryotes > Bacteria > Bacteroidota > Urechidicola)
Projected from a reference pathway through KEGG orthologs, so not all of it need apply to this organism.
Only part of this genome's gene assignments is listed here. (part 2 of 3)

Reaction sequence 17 (genes listed for only part of it)
(2) L-Glutamine <=> Carbamoyl phosphate. 2 ATP + L-Glutamine + HCO3- + H2O <=> 2 ADP + Orthophosphate + L-Glutamate + Carbamoyl phosphate (R00575, EC 6.3.5.5). Catalysed by carbamoyl-phosphate synthase large subunit: LPB138_00205; carbamoyl-phosphate synthase small subunit: LPB138_14540.
(3) Carbamoyl phosphate <=> L-Citrulline. Reaction R01398.
(4) L-Citrulline <=> N-(L-Arginino)succinate. ATP + L-Citrulline + L-Aspartate <=> AMP + Diphosphate + N-(L-Arginino)succinate (R01954, EC 6.3.4.5). Catalysed by argininosuccinate synthase: LPB138_06980.
(5) N-(L-Arginino)succinate <=> L-Arginine. N-(L-Arginino)succinate <=> Fumarate + L-Arginine (R01086, EC 4.3.2.1). Catalysed by argininosuccinate lyase: LPB138_07030.
(6) L-Arginine <=> CO2 + Ammonia. Reaction R13308.

Reaction sequence 18 (genes listed for only part of it)
(1) Glycine + Lipoylprotein <=> [Protein]-S8-aminomethyldihydrolipoyllysine + CO2 (R03425, EC 1.4.4.2). Catalysed by glycine cleavage system P protein (glycine dehydrogenase): LPB138_06155.
(2) [Protein]-S8-aminomethyldihydrolipoyllysine + Tetrahydrofolate <=> Dihydrolipoylprotein + 5,10-Methylenetetrahydrofolate + Ammonia. Reaction R04125.
(3) Dihydrolipoylprotein <=> Lipoylprotein. Dihydrolipoylprotein + NAD+ <=> Lipoylprotein + NADH + H+ (R03815, EC 1.8.1.4). Catalysed by dihydrolipoyl dehydrogenase: LPB138_04785, LPB138_13175.
(4) From the substrate of step 2: Glycine + Tetrahydrofolate <=> Ammonia + 5,10-Methylenetetrahydrofolate. Glycine + Tetrahydrofolate + NAD+ <=> 5,10-Methylenetetrahydrofolate + Ammonia + CO2 + NADH + H+ (R01221, EC 1.4.1.27). Catalysed by glycine cleavage system P protein (glycine dehydrogenase): LPB138_06155; dihydrolipoyl dehydrogenase: LPB138_04785, LPB138_13175.

Further reactions
- 3-Oxopalmitoyl-CoA <=> Tetradecanoyl-CoA + Acetyl-CoA. Tetradecanoyl-CoA + Acetyl-CoA <=> CoA + 3-Oxopalmitoyl-CoA (R03991, EC 2.3.1.16). Catalysed by acetyl-CoA acyltransferase: LPB138_14980.
- 3-Oxotetradecanoyl-CoA <=> Lauroyl-CoA + Acetyl-CoA. Lauroyl-CoA + Acetyl-CoA <=> CoA + 3-Oxotetradecanoyl-CoA (R03858, EC 2.3.1.16). Catalysed by acetyl-CoA acyltransferase: LPB138_14980.
- 3-Oxododecanoyl-CoA <=> Decanoyl-CoA + Acetyl-CoA. Decanoyl-CoA + Acetyl-CoA <=> CoA + 3-Oxododecanoyl-CoA (R04742, EC 2.3.1.16). Catalysed by acetyl-CoA acyltransferase: LPB138_14980.
- 3-Oxodecanoyl-CoA <=> Octanoyl-CoA + Acetyl-CoA. Octanoyl-CoA + Acetyl-CoA <=> CoA + 3-Oxodecanoyl-CoA (R03778, EC 2.3.1.16). Catalysed by acetyl-CoA acyltransferase: LPB138_14980.
- 3-Oxooctanoyl-CoA <=> Hexanoyl-CoA + Acetyl-CoA. Hexanoyl-CoA + Acetyl-CoA <=> CoA + 3-Oxooctanoyl-CoA (R04747, EC 2.3.1.16). Catalysed by acetyl-CoA acyltransferase: LPB138_14980.
- 3-Oxohexanoyl-CoA <=> Butanoyl-CoA + Acetyl-CoA. Acetyl-CoA + Butanoyl-CoA <=> CoA + 3-Oxohexanoyl-CoA (R01177, EC 2.3.1.16, 2.3.1.9). Catalysed by acetyl-CoA C-acetyltransferase: LPB138_04980; acetyl-CoA acyltransferase: LPB138_14980.
- Crotonoyl-CoA <=> (S)-3-Hydroxybutanoyl-CoA. (S)-3-Hydroxybutanoyl-CoA <=> Crotonoyl-CoA + H2O (R03026, EC 4.2.1.150). Catalysed by short-chain-enoyl-CoA hydratase: LPB138_09540.
- Acetoacetyl-CoA <=> Acetyl-CoA. 2 Acetyl-CoA <=> CoA + Acetoacetyl-CoA (R00238, EC 2.3.1.16, 2.3.1.9). Catalysed by acetyl-CoA C-acetyltransferase: LPB138_04980; acetyl-CoA acyltransferase: LPB138_14980.
- Acetyl-CoA <=> Malonyl-CoA. ATP + Acetyl-CoA + HCO3- <=> ADP + Orthophosphate + Malonyl-CoA (R00742, EC 6.4.1.2). Catalysed by acetyl-CoA carboxylase carboxyl transferase subunit beta: LPB138_13550.
- (S)-Methylmalonyl-CoA <=> (R)-Methylmalonyl-CoA. (R)-Methylmalonyl-CoA <=> (S)-Methylmalonyl-CoA (R02765, EC 5.1.99.1). Catalysed by methylmalonyl-CoA/ethylmalonyl-CoA epimerase: LPB138_12370.
- Succinate <=> Fumarate. Quinone + Succinate <=> Hydroquinone + Fumarate (R02164, EC 1.3.5.1). Catalysed by succinate dehydrogenase flavoprotein subunit: sdhA (LPB138_11985).
- 3-Oxo-OPC8-CoA <=> OPC6-CoA. OPC6-CoA + Acetyl-CoA <=> CoA + 3-Oxo-OPC8-CoA (R07891, EC 2.3.1.16). Catalysed by acetyl-CoA acyltransferase: LPB138_14980.
- 3-Oxo-OPC6-CoA <=> OPC4-CoA. OPC4-CoA + Acetyl-CoA <=> CoA + 3-Oxo-OPC6-CoA (R07895, EC 2.3.1.16). Catalysed by acetyl-CoA acyltransferase: LPB138_14980.
- 3-Oxo-OPC4-CoA <=> (+)-7-Isojasmonic acid CoA. (+)-7-Isojasmonic acid CoA + Acetyl-CoA <=> CoA + 3-Oxo-OPC4-CoA (R07899, EC 2.3.1.16). Catalysed by acetyl-CoA acyltransferase: LPB138_14980.
- (2S)-Ethylmalonyl-CoA <=> (2R)-Ethylmalonyl-CoA (R09979, EC 5.1.99.1). Catalysed by methylmalonyl-CoA/ethylmalonyl-CoA epimerase: LPB138_12370.
- 2-Oxoglutarate <=> L-Glutamate. L-Glutamate + NADP+ + H2O <=> 2-Oxoglutarate + Ammonia + NADPH + H+ (R00248, EC 1.4.1.13, 1.4.1.4). Catalysed by glutamate dehydrogenase (NADP+): LPB138_10515; glutamate synthase (NADPH) large chain: LPB138_06490; glutamate synthase (NADPH) small chain: gltD (LPB138_06495).
- D-Erythrose 4-phosphate + Glycerone phosphate <=> Sedoheptulose 1,7-bisphosphate. Sedoheptulose 1,7-bisphosphate <=> Glycerone phosphate + D-Erythrose 4-phosphate (R01829, EC 4.1.2.13). Catalysed by fructose-bisphosphate aldolase, class II: LPB138_13555; fructose-bisphosphate aldolase, class I: LPB138_11435.
- 5'-Methylthioadenosine <=> 5-Methylthio-D-ribose. 5'-Methylthioadenosine + H2O <=> Adenine + 5-Methylthio-D-ribose (R01401, EC 3.2.2.9). Catalysed by adenosylhomocysteine nucleosidase: LPB138_01295.
- Uroporphyrinogen III <=> Precorrin 2. 2 S-Adenosyl-L-methionine + Uroporphyrinogen III <=> 2 S-Adenosyl-L-homocysteine + Precorrin 2 (R03194, EC 2.1.1.107). Catalysed by uroporphyrin-III C-methyltransferase: LPB138_06580.
- Isopentenyl diphosphate <=> Dimethylallyl diphosphate (R01123, EC 5.3.3.2). Catalysed by isopentenyl-diphosphate Delta-isomerase: LPB138_00610.
- Pyruvate <=> (S)-2-Acetolactate. (S)-2-Acetolactate + CO2 <=> 2 Pyruvate (R00226, EC 2.2.1.6). Catalysed by acetolactate synthase I/III small subunit: LPB138_13340.
- 2-Oxobutanoate <=> (S)-2-Aceto-2-hydroxybutanoate. Pyruvate + 2-Oxobutanoate <=> (S)-2-Aceto-2-hydroxybutanoate + CO2 (R08648, EC 2.2.1.6). Catalysed by acetolactate synthase I/III small subunit: LPB138_13340.
- (S)-3-Methyl-2-oxopentanoic acid <=> L-Isoleucine. L-Isoleucine + 2-Oxoglutarate <=> (S)-3-Methyl-2-oxopentanoic acid + L-Glutamate (R02199, EC 2.6.1.42). Catalysed by branched-chain amino acid aminotransferase: LPB138_07425.
- Isochorismate <=> 2-Succinyl-5-enolpyruvyl-6-hydroxy-3-cyclohexene-1-carboxylate. Isochorismate + 2-Oxoglutarate <=> 2-Succinyl-5-enolpyruvyl-6-hydroxy-3-cyclohexene-1-carboxylate + CO2 (R08165, EC 2.2.1.9). Catalysed by 2-succinyl-5-enolpyruvyl-6-hydroxy-3-cyclohexene-1-carboxylate synthase: LPB138_00475.
- 2-Succinylbenzoyl-CoA <=> 1,4-Dihydroxy-2-naphthoyl-CoA. 2-Succinylbenzoyl-CoA <=> 1,4-Dihydroxy-2-naphthoyl-CoA + H2O (R07263, EC 4.1.3.36). Catalysed by naphthoate synthase: LPB138_00495.
- Glycine <=> L-Serine. 5,10-Methylenetetrahydrofolate + Glycine + H2O <=> Tetrahydrofolate + L-Serine (R00945, EC 2.1.2.1). Catalysed by glycine hydroxymethyltransferase: glyA (LPB138_03785).
- D-Glycerate <=> 2-Phospho-D-glycerate. D-Glycerate + ATP <=> 2-Phospho-D-glycerate + ADP (R08572, EC 2.7.1.165). Catalysed by glycerate 2-kinase: LPB138_03280.
- UDP-2,3-bis(3-hydroxytetradecanoyl)glucosamine <=> Lipid X. UDP-2,3-bis(3-hydroxytetradecanoyl)glucosamine + H2O <=> UMP + Lipid X (R04549, EC 3.6.1.54). Catalysed by UDP-2,3-diacylglucosamine hydrolase: LPB138_11665.
- alpha-D-Glucose 6-phosphate <=> beta-D-Glucose 6-phosphate (R02739, EC 5.3.1.9). Catalysed by glucose-6-phosphate isomerase: LPB138_12040.
- Uroporphyrinogen III <=> Coproporphyrinogen III. Uroporphyrinogen III <=> Coproporphyrinogen III + 4 CO2 (R03197, EC 4.1.1.37). Catalysed by uroporphyrinogen decarboxylase: LPB138_06025.
- Enoylglutaryl-[acp] methyl ester <=> Glutaryl-[acp] methyl ester. Enoylglutaryl-[acp] methyl ester + NADPH + H+ <=> Glutaryl-[acp] methyl ester + NADP+ (R10118, EC 1.3.1.10). Catalysed by enoyl-[acyl-carrier protein] reductase I: LPB138_00155.
- Enoylpimeloyl-[acp] methyl ester <=> Pimeloyl-[acyl-carrier protein] methyl ester. Enoylpimeloyl-[acp] methyl ester + NADPH + H+ <=> Pimeloyl-[acyl-carrier protein] methyl ester + NADP+ (R10122, EC 1.3.1.10). Catalysed by enoyl-[acyl-carrier protein] reductase I: LPB138_00155.
- Uridine <=> alpha-D-Ribose 1-phosphate. Uridine + Orthophosphate <=> Uracil + alpha-D-Ribose 1-phosphate (R01876, EC 2.4.2.3). Catalysed by uridine phosphorylase: LPB138_04675.
- Riboflavin <=> FMN. ATP + Riboflavin <=> ADP + FMN (R00549, EC 2.7.1.26). Catalysed by riboflavin kinase / FMN adenylyltransferase: LPB138_09750.
- FMN <=> FAD. ATP + FMN <=> Diphosphate + FAD (R00161, EC 2.7.7.2). Catalysed by riboflavin kinase / FMN adenylyltransferase: LPB138_09750.
- Thiamin monophosphate <=> Thiamin diphosphate. ATP + Thiamin monophosphate <=> ADP + Thiamin diphosphate (R00617, EC 2.7.4.16). Catalysed by thiamine-monophosphate kinase: LPB138_11950.
- Demethylmenaquinol <=> Menaquinol. Demethylmenaquinol + S-Adenosyl-L-methionine <=> Menaquinol + S-Adenosyl-L-homocysteine (R09736, EC 2.1.1.163). Catalysed by demethylmenaquinone methyltransferase / 2-methoxy-6-polyprenyl-1,4-benzoquinol methylase: LPB138_13575.
- 2-Methoxy-6-all-trans-polyprenyl-1,4-benzoquinol <=> 5-Methoxy-2-methyl-3-(all-trans-polyprenyl)benzene-1,4-diol. S-Adenosyl-L-methionine + 2-Methoxy-6-all-trans-polyprenyl-1,4-benzoquinol <=> S-Adenosyl-L-homocysteine + 5-Methoxy-2-methyl-3-(all-trans-polyprenyl)benzene-1,4-diol (R09737, EC 2.1.1.201). Catalysed by demethylmenaquinone methyltransferase / 2-methoxy-6-polyprenyl-1,4-benzoquinol methylase: LPB138_13575.
- meso-2,6-Diaminoheptanedioate <=> L-Lysine. meso-2,6-Diaminoheptanedioate <=> L-Lysine + CO2 (R00451, EC 4.1.1.20). Catalysed by diaminopimelate decarboxylase: LPB138_03720.
- beta-D-Glucuronoside <=> D-Glucuronate. H2O + beta-D-Glucuronoside <=> D-Glucuronate + Alcohol (R01478, EC 3.2.1.31). Catalysed by beta-glucuronidase: LPB138_01735.
- D-Xylulose <=> D-Xylulose 5-phosphate. ATP + D-Xylulose <=> ADP + D-Xylulose 5-phosphate (R01639, EC 2.7.1.17). Catalysed by xylulokinase: LPB138_07750.
- 2,3,4,5-Tetrahydrodipicolinate <=> N-Succinyl-2-L-amino-6-oxoheptanedioate. Succinyl-CoA + 2,3,4,5-Tetrahydrodipicolinate + H2O <=> CoA + N-Succinyl-2-L-amino-6-oxoheptanedioate (R04365, EC 2.3.1.117). Catalysed by 2,3,4,5-tetrahydropyridine-2,6-dicarboxylate N-succinyltransferase: LPB138_00340.
- N-Succinyl-2-L-amino-6-oxoheptanedioate <=> N-Succinyl-LL-2,6-diaminoheptanedioate. N-Succinyl-LL-2,6-diaminoheptanedioate + 2-Oxoglutarate <=> N-Succinyl-2-L-amino-6-oxoheptanedioate + L-Glutamate (R04475, EC 2.6.1.17). Catalysed by acetylornithine/N-succinyldiaminopimelate aminotransferase: LPB138_06995.
- L-Homoserine <=> O-Succinyl-L-homoserine. Succinyl-CoA + L-Homoserine <=> CoA + O-Succinyl-L-homoserine (R01777, EC 2.3.1.46). Catalysed by homoserine O-acetyltransferase/O-succinyltransferase: LPB138_07940.
- L-Homoserine <=> O-Phospho-L-homoserine. ATP + L-Homoserine <=> ADP + O-Phospho-L-homoserine (R01771, EC 2.7.1.39). Catalysed by homoserine kinase: LPB138_03730.
- L-Homocysteine <=> L-Methionine. 5-Methyltetrahydrofolate + L-Homocysteine <=> Tetrahydrofolate + L-Methionine (R00946, EC 2.1.1.13). Catalysed by 5-methyltetrahydrofolate--homocysteine methyltransferase: LPB138_07900.
- (GlcA)2 (GlcNAc)1 (S)1 <=> (GlcA)1 (GlcNAc)1 (S)1. G13040 + H2O <=> G09660 + D-Glucuronate (R07818, EC 3.2.1.31). Catalysed by beta-glucuronidase: LPB138_01735.
- (3S)-3-Hydroxyadipyl-CoA <=> 3-Oxoadipyl-CoA. (3S)-3-Hydroxyadipyl-CoA + NAD+ <=> 3-Oxoadipyl-CoA + NADH + H+ (R06941, EC 1.1.1.157). Catalysed by 3-hydroxybutyryl-CoA dehydrogenase: LPB138_01670.
- 3-Oxoadipyl-CoA <=> Succinyl-CoA. Succinyl-CoA + Acetyl-CoA <=> CoA + 3-Oxoadipyl-CoA (R00829, EC 2.3.1.16). Catalysed by acetyl-CoA acyltransferase: LPB138_14980.
- L-Tryptophan <=> L-Formylkynurenine. L-Tryptophan + Oxygen <=> L-Formylkynurenine (R00678, EC 1.13.11.11). Catalysed by tryptophan 2,3-dioxygenase: LPB138_12055.
- Quinolinate <=> Nicotinate D-ribonucleotide. Nicotinate D-ribonucleotide + Diphosphate + CO2 <=> Quinolinate + 5-Phospho-alpha-D-ribose 1-diphosphate (R03348, EC 2.4.2.19). Catalysed by nicotinate-nucleotide pyrophosphorylase (carboxylating): LPB138_01440.
- Deamino-NAD+ <=> NAD+. ATP + Deamino-NAD+ + Ammonia <=> AMP + Diphosphate + NAD+ (R00189, EC 6.3.1.5). Catalysed by NAD+ synthase: LPB138_08050.
- (Z)-But-2-ene-1,2,3-tricarboxylate <=> (2S,3R)-3-Hydroxybutane-1,2,3-tricarboxylate. (2S,3R)-3-Hydroxybutane-1,2,3-tricarboxylate <=> (Z)-But-2-ene-1,2,3-tricarboxylate + H2O (R04425, EC 4.2.1.99). Catalysed by aconitate hydratase A / 2-methylisocitrate dehydratase: LPB138_02950.
- L-Leucine <=> 4-Methyl-2-oxopentanoate. L-Leucine + 2-Oxoglutarate <=> 4-Methyl-2-oxopentanoate + L-Glutamate (R01090, EC 2.6.1.42). Catalysed by branched-chain amino acid aminotransferase: LPB138_07425.
- 4-Methyl-2-oxopentanoate + Thiamin diphosphate <=> 3-Methyl-1-hydroxybutyl-ThPP + CO2 (R07601, EC 1.2.4.4). Catalysed by 2-oxoisovalerate dehydrogenase E1 component: LPB138_03655.
- 3-Methyl-1-hydroxybutyl-ThPP + Enzyme N6-(lipoyl)lysine <=> [Dihydrolipoyllysine-residue (2-methylpropanoyl)transferase] S-(3-methylbutanoyl)dihydrolipoyllysine + Thiamin diphosphate (R07602, EC 1.2.4.4). Catalysed by 2-oxoisovalerate dehydrogenase E1 component: LPB138_03655.
- Enzyme N6-(dihydrolipoyl)lysine <=> Enzyme N6-(lipoyl)lysine. Enzyme N6-(dihydrolipoyl)lysine + NAD+ <=> Enzyme N6-(lipoyl)lysine + NADH + H+ (R07618, EC 1.8.1.4). Catalysed by dihydrolipoyl dehydrogenase: LPB138_04785, LPB138_13175.
- (S)-3-Hydroxy-3-methylglutaryl-CoA <=> Acetoacetate. (S)-3-Hydroxy-3-methylglutaryl-CoA <=> Acetyl-CoA + Acetoacetate (R01360, EC 4.1.3.4). Catalysed by hydroxymethylglutaryl-CoA lyase: LPB138_02555.
- D-Glyceraldehyde 3-phosphate + Pyruvate <=> 1-Deoxy-D-xylulose 5-phosphate. Pyruvate + D-Glyceraldehyde 3-phosphate <=> 1-Deoxy-D-xylulose 5-phosphate + CO2 (R05636, EC 2.2.1.7). Catalysed by 1-deoxy-D-xylulose-5-phosphate synthase: LPB138_10100.
- Oxaloacetate <=> L-Aspartate. L-Aspartate + 2-Oxoglutarate <=> Oxaloacetate + L-Glutamate (R00355, EC 2.6.1.1). Catalysed by aspartate aminotransferase: LPB138_04705, LPB138_09115.
- N-Acetyl-L-glutamate 5-semialdehyde <=> N-Acetylornithine. N-Acetylornithine + 2-Oxoglutarate <=> N-Acetyl-L-glutamate 5-semialdehyde + L-Glutamate (R02283, EC 2.6.1.11). Catalysed by acetylornithine/N-succinyldiaminopimelate aminotransferase: LPB138_06995.
- Pantetheine 4'-phosphate <=> Dephospho-CoA. ATP + Pantetheine 4'-phosphate <=> Diphosphate + Dephospho-CoA (R03035, EC 2.7.7.3). Catalysed by pantetheine-phosphate adenylyltransferase: LPB138_14865.
- Shikimate <=> Shikimate 3-phosphate. ATP + Shikimate <=> ADP + Shikimate 3-phosphate (R02412, EC 2.7.1.71). Catalysed by shikimate kinase: LPB138_03860.
- 5-O-(1-Carboxyvinyl)-3-phosphoshikimate <=> Chorismate. 5-O-(1-Carboxyvinyl)-3-phosphoshikimate <=> Chorismate + Orthophosphate (R01714, EC 4.2.3.5). Catalysed by chorismate synthase: LPB138_05530.
- Acetate <=> Acetyl phosphate. ATP + Acetate <=> ADP + Acetyl phosphate (R00315, EC 2.7.2.1). Catalysed by acetate kinase: LPB138_03745.
- Acetate <=> Acetyl-CoA. ATP + Acetate + CoA <=> AMP + Diphosphate + Acetyl-CoA (R00235, EC 6.2.1.1). Catalysed by acetyl-CoA synthetase: LPB138_00580, LPB138_10420.
- L-Gulonate <=> L-Gulono-1,4-lactone. L-Gulono-1,4-lactone + H2O <=> L-Gulonate (R02933, EC 3.1.1.17). Catalysed by gluconolactonase: LPB138_02570.
- 2-Oxo-3-hydroxy-4-phosphobutanoate <=> O-Phospho-4-hydroxy-L-threonine. O-Phospho-4-hydroxy-L-threonine + 2-Oxoglutarate <=> 2-Oxo-3-hydroxy-4-phosphobutanoate + L-Glutamate (R05085, EC 2.6.1.52). Catalysed by phosphoserine aminotransferase: LPB138_02805.
- D-Glyceraldehyde 3-phosphate <=> 3-Phospho-D-glycerate. D-Glyceraldehyde 3-phosphate + NADP+ + H2O <=> 3-Phospho-D-glycerate + NADPH + H+ (R01058, EC 1.2.1.9). Catalysed by glyceraldehyde-3-phosphate dehydrogenase (NADP+): LPB138_13360.
- 2-trans,6-trans-Farnesal <=> Farnesoic acid. 2-trans,6-trans-Farnesal + NAD+ + H2O <=> Farnesoic acid + NADH + H+ (R08146, EC 1.2.1.3). Catalysed by aldehyde dehydrogenase (NAD+): LPB138_01725.
- Carbamoyl phosphate <=> N-Carbamoyl-L-aspartate. Carbamoyl phosphate + L-Aspartate <=> Orthophosphate + N-Carbamoyl-L-aspartate (R01397, EC 2.1.3.2). Catalysed by aspartate carbamoyltransferase catalytic subunit: LPB138_14745.
- Dethiobiotin <=> Biotin. Dethiobiotin + Sulfur donor + 2 S-Adenosyl-L-methionine + 2 e- + 2 H+ <=> Biotin + 2 L-Methionine + 2 5'-Deoxyadenosine (R01078, EC 2.8.1.6). Catalysed by biotin synthase: LPB138_09655.
- Amylose <=> Starch (R02110, EC 2.4.1.18). Catalysed by 1,4-alpha-glucan branching enzyme: LPB138_12310.
- S-Adenosyl-L-homocysteine <=> S-Ribosyl-L-homocysteine. S-Adenosyl-L-homocysteine + H2O <=> S-Ribosyl-L-homocysteine + Adenine (R00194, EC 3.2.2.9). Catalysed by adenosylhomocysteine nucleosidase: LPB138_01295.
- 7,8-Dihydroneopterin 3'-triphosphate <=> 6-Pyruvoyltetrahydropterin. 7,8-Dihydroneopterin 3'-triphosphate <=> 6-Pyruvoyltetrahydropterin + Triphosphate (R04286, EC 4.2.3.12). Catalysed by 6-pyruvoyltetrahydropterin/6-carboxytetrahydropterin synthase: LPB138_04170, LPB138_06695, LPB138_11175.
- L-Tyrosine <=> Tyramine. L-Tyrosine <=> Tyramine + CO2 (R00736, EC 4.1.1.25). Catalysed by tyrosine decarboxylase / aspartate 1-decarboxylase: LPB138_09290.
- D-Fructose 6-phosphate <=> D-Glucosamine 6-phosphate. L-Glutamine + D-Fructose 6-phosphate <=> L-Glutamate + D-Glucosamine 6-phosphate (R00768, EC 2.6.1.16). Catalysed by glutamine---fructose-6-phosphate transaminase (isomerizing): LPB138_10165.
- Chorismate <=> Anthranilate. Chorismate + Ammonia <=> Anthranilate + Pyruvate + H2O (R00985, EC 4.1.3.27). Catalysed by anthranilate synthase component I: LPB138_14010; anthranilate synthase component II: LPB138_14015.
- Chorismate <=> Anthranilate. Chorismate + L-Glutamine <=> Anthranilate + Pyruvate + L-Glutamate (R00986, EC 4.1.3.27). Catalysed by anthranilate synthase component I: LPB138_14010; anthranilate synthase component II: LPB138_14015.
- 1-(2-Carboxyphenylamino)-1-deoxy-D-ribulose 5-phosphate <=> Indoleglycerol phosphate. 1-(2-Carboxyphenylamino)-1-deoxy-D-ribulose 5-phosphate <=> Indoleglycerol phosphate + CO2 + H2O (R03508, EC 4.1.1.48). Catalysed by indole-3-glycerol phosphate synthase: LPB138_14025.
- L-Tyrosine <=> 3-(4-Hydroxyphenyl)pyruvate. L-Tyrosine + 2-Oxoglutarate <=> 3-(4-Hydroxyphenyl)pyruvate + L-Glutamate (R00734, EC 2.6.1.1, 2.6.1.9). Catalysed by aspartate aminotransferase: LPB138_04705, LPB138_09115; histidinol-phosphate aminotransferase: LPB138_06960.
- O-Phospho-L-homoserine <=> L-Threonine. O-Phospho-L-homoserine + H2O <=> L-Threonine + Orthophosphate (R01466, EC 4.2.3.1). Catalysed by threonine synthase: LPB138_03735.
- (8S)-3',8-Cyclo-7,8-dihydroguanosine 5'-triphosphate <=> Precursor Z. (8S)-3',8-Cyclo-7,8-dihydroguanosine 5'-triphosphate + H2O <=> Precursor Z + Diphosphate (R11372, EC 4.6.1.17). Catalysed by cyclic pyranopterin monophosphate synthase: LPB138_09405.
- Precursor Z <=> Molybdopterin. Precursor Z + 2 Thiocarboxy-[sulfur-carrier protein] <=> Molybdopterin + 2 Sulfur-carrier protein (R09395, EC 2.8.1.12). Catalysed by molybdopterin synthase catalytic subunit: LPB138_09430.
- 3-Aminopropanal <=> beta-Alanine. 3-Aminopropanal + NAD+ + H2O <=> beta-Alanine + NADH + H+ (R00904, EC 1.2.1.3). Catalysed by aldehyde dehydrogenase (NAD+): LPB138_01725.
- UMP <=> UDP. ATP + UMP <=> ADP + UDP (R00158, EC 2.7.4.22). Catalysed by uridylate kinase: LPB138_12570.
- Agmatine <=> Putrescine. Agmatine + H2O <=> Putrescine + Urea (R01157, EC 3.5.3.11). Catalysed by agmatinase: LPB138_14925.
- N4-Acetylaminobutanal <=> 4-Acetamidobutanoate. N4-Acetylaminobutanal + NAD+ + H2O <=> 4-Acetamidobutanoate + NADH + H+ (R05050, EC 1.2.1.3). Catalysed by aldehyde dehydrogenase (NAD+): LPB138_01725.
- 2,5-Dioxopentanoate <=> 2-Oxoglutarate. 2,5-Dioxopentanoate + NADP+ + H2O <=> 2-Oxoglutarate + NADPH + H+ (R00264, EC 1.2.1.3). Catalysed by aldehyde dehydrogenase (NAD+): LPB138_01725.
- UDP-N-acetyl-D-galactosamine <=> UDP-N-acetyl-D-galactosaminuronic acid. UDP-N-acetyl-D-galactosamine + 2 NAD+ + H2O <=> UDP-N-acetyl-D-galactosaminuronic acid + 2 NADH + 2 H+ (R06894, EC 1.1.1.-). Catalysed by UDP-N-acetyl-D-glucosamine/UDP-N-acetyl-D-galactosamine dehydrogenase: LPB138_01825.
- 3-Phosphonooxypyruvate <=> O-Phospho-L-serine. O-Phospho-L-serine + 2-Oxoglutarate <=> 3-Phosphonooxypyruvate + L-Glutamate (R04173, EC 2.6.1.52). Catalysed by phosphoserine aminotransferase: LPB138_02805.
- Prephenate <=> Phenylpyruvate. Prephenate <=> Phenylpyruvate + H2O + CO2 (R01373, EC 4.2.1.51). Catalysed by prephenate dehydratase: LPB138_07645.
- Phenylpyruvate <=> L-Phenylalanine. L-Phenylalanine + 2-Oxoglutarate <=> Phenylpyruvate + L-Glutamate (R00694, EC 2.6.1.1, 2.6.1.9). Catalysed by aspartate aminotransferase: LPB138_04705, LPB138_09115; histidinol-phosphate aminotransferase: LPB138_06960.
- alpha-D-Glucose 6-phosphate <=> D-Glucose 1-phosphate. D-Glucose 1-phosphate <=> alpha-D-Glucose 6-phosphate (R00959, EC 5.4.2.2). Catalysed by phosphoglucomutase: LPB138_00365.
- L-Arogenate <=> L-Phenylalanine. L-Arogenate <=> L-Phenylalanine + H2O + CO2 (R00691, EC 4.2.1.51). Catalysed by prephenate dehydratase: LPB138_07645.
- L-Glutamate 5-semialdehyde <=> L-Glutamate. L-Glutamate 5-semialdehyde + NADP+ + H2O <=> L-Glutamate + NADPH + H+ (R13148, EC 1.2.1.88). Catalysed by 1-pyrroline-5-carboxylate dehydrogenase: LPB138_09095.
- UDP-glucose <=> UDP-6-sulfoquinovose. UDP-glucose + Sulfite <=> UDP-6-sulfoquinovose + H2O (R05775, EC 3.13.1.1). Catalysed by UDP-sulfoquinovose synthase: LPB138_11000.
- gamma-L-Glutamyl-L-cysteine <=> Glutathione. ATP + gamma-L-Glutamyl-L-cysteine + Glycine <=> ADP + Orthophosphate + Glutathione (R00497, EC 6.3.2.3). Catalysed by glutathione synthase: LPB138_01620.
- Nitrite <=> Ammonia. Ammonia + 3 NAD+ + 2 H2O <=> Nitrite + 3 NADH + 3 H+ (R00787, EC 1.7.1.15). Catalysed by nitrite reductase (NADH) large subunit: LPB138_06585.
- D-Glucose 1-phosphate <=> D-Glucose 6-phosphate (R08639, EC 5.4.2.2). Catalysed by phosphoglucomutase: LPB138_00365.
- 2-Oxoadipate <=> Glutaryl-CoA. 2-Oxoadipate + CoA + NAD+ <=> Glutaryl-CoA + CO2 + NADH + H+ (R01933, EC 1.2.1.-). Catalysed by dihydrolipoyl dehydrogenase: LPB138_04785, LPB138_13175; 2-oxoglutarate dehydrogenase E2 component (dihydrolipoamide succinyltransferase): LPB138_12285.
- (2E)-Octadecenoyl-[acp] <=> Octadecanoyl-[acyl-carrier protein]. (2E)-Octadecenoyl-[acp] + NADH + H+ <=> Octadecanoyl-[acyl-carrier protein] + NAD+ (R07765, EC 1.3.1.9). Catalysed by enoyl-[acyl-carrier protein] reductase I: LPB138_00155.
- Acyl-carrier protein <=> Pantetheine 4'-phosphate. Acyl-carrier protein + H2O <=> Pantetheine 4'-phosphate + Apo-[acyl-carrier protein] (R01623, EC 3.1.4.14). Catalysed by acyl carrier protein phosphodiesterase: LPB138_04910.
- Acetoacetyl-CoA <=> (S)-3-Hydroxybutanoyl-CoA. (S)-3-Hydroxybutanoyl-CoA + NADP+ <=> Acetoacetyl-CoA + NADPH + H+ (R01976, EC 1.1.1.157). Catalysed by 3-hydroxybutyryl-CoA dehydrogenase: LPB138_01670.
- Propanoyl-CoA <=> 2-Methylacetoacetyl-CoA. Propanoyl-CoA + Acetyl-CoA <=> CoA + 2-Methylacetoacetyl-CoA (R00927, EC 2.3.1.16). Catalysed by acetyl-CoA acyltransferase: LPB138_14980.
- L-Glutamate <=> L-Glutamine. L-Glutamine + H2O <=> L-Glutamate + Ammonia (R00256, EC 6.3.5.5). Catalysed by carbamoyl-phosphate synthase large subunit: LPB138_00205; carbamoyl-phosphate synthase small subunit: LPB138_14540.
- 2-Oxoglutaramate <=> 2-Oxoglutarate. 2-Oxoglutaramate + H2O <=> 2-Oxoglutarate + Ammonia (R00269, EC 3.5.1.3). Catalysed by omega-amidase: LPB138_12010.

Name of this pathway: Metabolic pathways - Urechidicola croceus
KEGG pathway lul01100
